Lactobacillus fermentum ATCC 14931 (Tjmoutinho/Lactobacillus): Glycerophospholipid metabolism
Organism: Limosilactobacillus fermentum ATCC 14931
9 reactions and 8 genes.
The model file names no subsystems; reactions are grouped by the subsystem or pathway that their identifiers have in BiGG, VMH, KEGG or MetaCyc, so a group may be only a fragment of its pathway.

- H2O + Glycerophosphocholine -> H+ + Glycerol-3-phosphate + Choline in the cytosol. sn-Glycero-3-phosphocholine glycerophosphohydrolase (EC 3.1.4.2, 3.1.4.46), encoded by 525325_._3_._peg_._694 or 525325_._3_._peg_._984.
- NADP + Glycerol-3-phosphate <-> NADPH + H+ + Glycerone-phosphate in the cytosol. sn-Glycerol-3-phosphate:NADP+ 2-oxidoreductase (EC 1.1.1.94), encoded by 525325_._3_._peg_._790 or 525325_._3_._peg_._790.
- NAD + Glycerol-3-phosphate <-> NADH + H+ + Glycerone-phosphate in the cytosol. sn-Glycerol-3-phosphate:NAD+ 2-oxidoreductase (EC 1.1.1.8, 1.1.1.94), encoded by 525325_._3_._peg_._790 or 525325_._3_._peg_._790.
- Glycerone-phosphate + Acyl-CoA <-> CoA + Acylglycerone phosphate in the cytosol. Acyl-CoA:glycerone-phosphate O-acyltransferase (EC 2.3.1.42), encoded by 525325_._3_._peg_._439 or 525325_._3_._peg_._797.
- H2O + Glycerophosphoethanolamine <-> H+ + Glycerol-3-phosphate + Aminoethanol in the cytosol. sn-Glycero-3-phosphoethanolamine glycerophosphohydrolase (EC 3.1.4.2, 3.1.4.46), encoded by 525325_._3_._peg_._694 or 525325_._3_._peg_._984.
- CTP + Glycerol-3-phosphate -> PPi + CDPglycerol in the cytosol. CTP:sn-glycerol-3-phosphate cytidylyltransferase (EC 2.7.7.39), no gene assigned.
- Aminoethanol <-> NH3 + Acetaldehyde in the cytosol. ethanolamine ammonia-lyase (acetaldehyde-forming) (EC 4.3.1.7), encoded by 525325_._3_._peg_._610.
- ATP + Choline <-> ADP + H+ + Phosphocholine in the cytosol. ATP:choline phosphotransferase (EC 2.7.1.32), encoded by 525325_._3_._peg_._1162.
- CTP + Phosphoethanolamine <-> PPi + CDPethanolamine in the cytosol. CTP:ethanolamine-phosphate cytidylyltransferase (EC 2.7.7.14), encoded by 525325_._3_._peg_._1395.